SRR9222112.asm1 (Gibbons-Lab/2021_microbiome_course_data): NAD Metabolism
Organism: an organism or community that the file does not name
5 reactions and 4 genes.
The model file names no subsystems; reactions are grouped by the subsystem or pathway that their identifiers have in BiGG, VMH, KEGG or MetaCyc, so a group may be only a fragment of its pathway.

- Deamino-NAD+ + H2O -> AMP + 2 H+ + Nicotinate D-ribonucleotide in the cytosol. Deamino-NAD+ nucleotidohydrolase (EC 3.6.1.22, 3.6.1.9), encoded by k79_44_7.
- H2O + Nicotinate D-ribonucleotide -> Nicotinate D-ribonucleoside + Phosphate in the cytosol. 5'-nucleotidase (EC 3.1.3.-, 3.1.3.5), encoded by k79_119_22.
- ATP + Deamino-NAD+ + L-Glutamine + H2O -> AMP + L-Glutamate + H+ + Nicotinamide adenine dinucleotide + Diphosphate in the cytosol. Nicotinate-mononucleotide adenylyltransferase (EC 6.3.5.1), encoded by k79_24_52.
- H2O + NMN -> Phosphate + N Ribosylnicotinamide in the cytosol. Nicotinamide ribonucleotide phosphohydrolase (EC 3.1.3.-, 3.1.3.5), encoded by k79_119_22.
- Phosphate + N Ribosylnicotinamide <-> H+ + Nicotinamide + Alpha-D-Ribose 1-phosphate in the cytosol. Purine nucleoside phosphorylase (EC 2.4.2.1), encoded by k79_142_115.